One subsystem of bin10.fa_assembly.RAST.mdl (vicru93/Community-scale-metabolic-modelling-in-AD), a genome-scale metabolic model of an organism or community that the file does not name: 3 reactions.
The model file names no subsystems; reactions are grouped by the subsystem or pathway that their identifiers have in BiGG, VMH, KEGG or MetaCyc, so a group may be only a fragment of its pathway.

1. 1,4-dihydroxy-2-naphthoate octaprenyltransferase, EC 2.5.1.74
   1-4-Dihydroxy-2-naphthoate + Farnesylfarnesylgeraniol => 2-Demethylmenaquinol 8 + CO2 + PPi  (cytosol)
   Rhea 30100; MetaNetX MNXR97408

2. 5-demethylubiquinone-8 methyltransferase, EC 2.1.1.64
   2-Octaprenyl-3-methyl-5-hydroxy-6-methoxy-1,4-benzoquinol + S-Adenosyl-L-methionine => Ubiquinol-8 + S-Adenosyl-homocysteine + H+  (cytosol)
   MetaNetX MNXR97527

3. 2-Octaprenyl-6-methoxy-benzoquinol methylase, EC 2.1.1.201
   S-Adenosyl-L-methionine + 2-Octaprenyl-6-methoxy-1,4-benzoquinol => S-Adenosyl-homocysteine + H+ + 2-Octaprenyl3-methyl-6-methoxy- 1,4-benzoquinol  (cytosol)
   MetaNetX MNXR115030

Subsystem: superpathway of chorismate metabolism